Pathway: Glycerolipid metabolism - Alteromonas macleodii ATCC 27126
KEGG pathway amac00561
Organism: Alteromonas macleodii ATCC 27126 (Prokaryotes > Bacteria > other Gammaproteobacteria > Alteromonas)
Genes are placed on KEGG's reference pathway by orthology. The organism may not use every step.
Class: Metabolism > Lipid metabolism

[Acylglycerol degradation (module M00098, partly present)]
1) Triacylglycerol => 1,2-Diacyl-sn-glycerol. Triacylglycerol + H2O <=> 1,2-Diacyl-sn-glycerol + Fatty acid (R02250, EC 3.1.1.3). Catalysed by triacylglycerol lipase: MASE_17745; TAG lipase / steryl ester hydrolase / phospholipase A2 / LPA acyltransferase: MASE_11915.
2) 1,2-Diacyl-sn-glycerol => 1-Acylglycerol. 1,2-Diacyl-sn-glycerol + H2O <=> 1-Acylglycerol + Fatty acid (R02687, EC 3.1.1.3). Catalysed by triacylglycerol lipase: MASE_17745; TAG lipase / steryl ester hydrolase / phospholipase A2 / LPA acyltransferase: MASE_11915.
3) 1-Acylglycerol => Glycerol. Reaction R01351. No gene is listed for this step.

[Further reactions]
  sn-Glycerol 3-phosphate => 1-Acyl-sn-glycerol 3-phosphate. sn-Glycerol 3-phosphate + Acyl-CoA <=> 1-Acyl-sn-glycerol 3-phosphate + CoA (R00851, EC 2.3.1.15). Catalysed by glycerol-3-phosphate O-acyltransferase: MASE_19365.
  1-Acyl-sn-glycerol 3-phosphate => Phosphatidate. Phosphatidate + CoA <=> 1-Acyl-sn-glycerol 3-phosphate + Acyl-CoA (R02241, EC 2.3.1.51). Catalysed by 1-acyl-sn-glycerol-3-phosphate acyltransferase: MASE_15075; TAG lipase / steryl ester hydrolase / phospholipase A2 / LPA acyltransferase: MASE_11915.
  1,2-Diacyl-sn-glycerol => Triacylglycerol. Triacylglycerol + CoA <=> 1,2-Diacyl-sn-glycerol + Acyl-CoA (R02251, EC 2.3.1.20). Catalysed by wax synthase / diacylglycerol O-acyltransferase: MASE_11900.
  Glycerol => sn-Glycerol 3-phosphate. ATP + Glycerol <=> ADP + sn-Glycerol 3-phosphate (R00847, EC 2.7.1.30). Catalysed by glycerol kinase: glpK (MASE_00940).
  Acyl phosphate + sn-Glycerol 3-phosphate => 1-Acyl-sn-glycerol 3-phosphate. Acyl phosphate + sn-Glycerol 3-phosphate <=> 1-Acyl-sn-glycerol 3-phosphate + Orthophosphate (R12241, EC 2.3.1.275). Catalysed by acyl phosphate:glycerol-3-phosphate acyltransferase: MASE_02970.
  1,2-Diacyl-sn-glycerol => Phosphatidate. ATP + 1,2-Diacyl-sn-glycerol <=> ADP + Phosphatidate (R02240, EC 2.7.1.107). Catalysed by diacylglycerol kinase (ATP): MASE_03590, MASE_09780; diacylglycerol kinase (ATP): MASE_08725.
  Digalactosyl-diacylglycerol => 1,2-Diacyl-3-beta-D-galactosyl-sn-glycerol. Digalactosyl-diacylglycerol + H2O <=> 1,2-Diacyl-3-beta-D-galactosyl-sn-glycerol + D-Galactose (R04470, EC 3.2.1.22). Catalysed by alpha-galactosidase: MASE_00925.
  D-Glyceraldehyde <=> D-Glycerate. D-Glyceraldehyde + NAD+ + H2O <=> D-Glycerate + NADH + H+ (R01752, EC 1.2.1.3). Catalysed by aldehyde dehydrogenase (NAD+): MASE_02125.
  D-Glycerate => 3-Phospho-D-glycerate. ATP + D-Glycerate <=> ADP + 3-Phospho-D-glycerate (R01514, EC 2.7.1.31). Catalysed by D-glycerate 3-kinase: MASE_10285.
  Acyl-[acyl-carrier protein] => Acyl phosphate. Acyl-[acyl-carrier protein] + Orthophosphate <=> Acyl phosphate + Acyl-carrier protein (R12240, EC 2.3.1.274). Catalysed by phosphate acyltransferase: MASE_07895.
